AGORA2 Lactobacillus reuteri 100 23: Valine, leucine, and isoleucine metabolism
Organism: Lactobacillus reuteri 100 23
9 reactions and 6 genes.
Reactions are grouped by the subsystem they have in other AGORA2 strains.

reaction | equation | compartment | EC | gene rule | PMID
ACLS: acetolactate synthase | H+ + 2 Pyruvate -> (S)-2-Acetolactate + CO2 | cytoplasm | 2.2.1.6 | WP_003665420.1 | -
ACLS_a: pyruvatethiamin diphosphate acetaldehydetransferase | H+ + Pyruvate + Thiamine diphosphate -> CO2 + Hydroxy ethyl Thiamin diphosphate | cytoplasm | 2.2.1.6 | LREU23DRAFT_RS06205 or (LREU23DRAFT_RS10810 and LREU23DRAFT_RS10805) or WP_003665420.1 | -
HIBD: 3 hydroxyisobutyrate dehydrogenase | 3-hydroxy-2-methylpropanoate + NAD+ -> 2-methyl-3-oxopropanoate + H+ + NADH | cytoplasm | 1.1.1.31 | LREU23DRAFT_RS06065 | -
ILETA: Isoleucine Transaminase | 2-Oxoglutarate + L-isoleucine <-> 3-methyl-2-oxopentanoate + L-glutamate | cytoplasm | 2.6.1.42 | - | -
OIVD3: 2-oxoisovalerate dehydrogenase (acylating; 3-methyl-2-oxopentanoate) | 3-methyl-2-oxopentanoate + CoA + NAD+ -> 2-methylbutanoyl-CoA(4-) + CO2 + NADH | cytoplasm | 1.2.1.25 | - | -
LLEUDr: L-leucine:NAD+ oxidoreductase(deaminating) | H2O + L-leucine + NAD+ <-> 4-methyl-2-oxopentanoate + H+ + NADH + Ammonium | cytoplasm | 1.4.1.9 | - | -
OIVD1r: 2-oxoisovalerate dehydrogenase (acylating; 4-methyl-2-oxopentaoate) | 4-methyl-2-oxopentanoate + CoA + NAD+ <-> CO2 + Isovaleryl-CoA + NADH | cytoplasm | 1.2.1.25 | - | -
LPAMS: Lipoamide synthase | S-Acetyldihydrolipoamide + Thiamine diphosphate -> Hydroxy ethyl Thiamin diphosphate + lipoamide | cytoplasm | 1.2.4.1 | LREU23DRAFT_RS10810 and LREU23DRAFT_RS10805 | -
MACCOAT: 2-Methylacetyl-CoA thiolase | 2-methylacetoacetyl-CoA(4-) + CoA -> Acetyl-CoA + Propanoyl-CoA | cytoplasm | 2.3.1.16 | LREU23DRAFT_RS05875 | -